De Novo Triacylglycerol Biosynthesis TG(i-21:0/13:0/i-12:0) (SMP0040784, PW041688)

Organism: Homo sapiens
Category: Metabolic

Description:
A triglyceride (TG, triacylglycerol, TAG, or triacylglyceride) is an ester derived from glycerol and three fatty acids. Triglycerides are the main constituents of body fat in humans and other animals, as well as vegetable fat. They are also present in the blood to enable the bidirectional transference of adipose fat and blood glucose from the liver, and are a major component of human skin oils. (Wikipedia) De novo biosynthesis of triglycerides is also known as the phosphatidic acid pathway, and it is mainly associated with the liver and adipose tissue. All membrane-localized enzymes are coloured dark green in the image. First, dihydroxyacetone phosphate (or glycerone phosphate) from glycolysis is used by the cytosolic enzyme glycerol-3-phosphate dehydrogenase [NAD(+)] to synthesize sn-glycerol 3-phosphate. Second, the mitochondrial outer membrane enzyme glycerol-3-phosphate acyltransferase esterifies an acyl-group to the sn-1 position of sn-glycerol 3-phosphate to form 1-acyl-sn-glycerol 3-phosphate (lysophosphatidic acid or LPA). The next three steps are localized to the endoplasmic reticulum membrane. The enzyme 1-acyl-sn-glycerol-3-phosphate acyltransferase converts LPA into phosphatidic acid (1,2-diacyl-sn-glycerol 3-phosphate) by esterifying an acyl-group to the sn-2 position of the glycerol backbone. Next, magnesium-dependent phosphatidate phosphatase catalyzes the conversion of phosphatidic acid into diacylglycerol. Last, the enzyme diacylglycerol O-acyltransferase synthesizes triacylglycerol from diacylglycerol and a fatty acyl-CoA.

Reactions:
1. NADH + Dihydroxyacetone phosphate + Hydrogen Ion => NAD + Glycerol 3-phosphate; catalyst: Glycerol-3-phosphate dehydrogenase [NAD(+)], cytoplasmic (GPD1)
2. Isoheneicosanoyl-CoA + Glycerol 3-phosphate => Coenzyme A + LPA(i-21:0/0:0); catalyst: Glycerol-3-phosphate acyltransferase 1, mitochondrial (GPAM)
3. LPA(i-21:0/0:0) + Tridecanoyl-CoA => Coenzyme A + PA(i-21:0/13:0); catalyst: 1-acyl-sn-glycerol-3-phosphate acyltransferase alpha (AGPAT1)
4. Water + PA(i-21:0/13:0) => DG(i-21:0/13:0/0:0) + Phosphate; catalyst: Phosphatidate phosphatase LPIN1 (LPIN1)
5. DG(i-21:0/13:0/0:0) + Isododecanoyl-CoA => Coenzyme A + TG(i-21:0/13:0/i-12:0); catalyst: Diacylglycerol O-acyltransferase 1 (DGAT1)

Linked pathways:
Glycolysis via Dihydroxyacetone phosphate

Proteins:
Glycerol-3-phosphate acyltransferase 1, mitochondrial (GPAM, Q9HCL2); Glycerol-3-phosphate dehydrogenase [NAD(+)], cytoplasmic (GPD1, P21695); 1-acyl-sn-glycerol-3-phosphate acyltransferase alpha (AGPAT1, Q99943); Diacylglycerol O-acyltransferase 1 (DGAT1, O75907); Phosphatidate phosphatase LPIN1 (LPIN1, Q14693)

Metabolites:
Coenzyme A; DG(i-21:0/13:0/0:0); Dihydroxyacetone phosphate; Glycerol 3-phosphate; Hydrogen Ion; Isododecanoyl-CoA; Isoheneicosanoyl-CoA; LPA(i-21:0/0:0); NAD; NADH; PA(i-21:0/13:0); Phosphate; TG(i-21:0/13:0/i-12:0); Tridecanoyl-CoA; Water

References:
PMID 18238778, PMID 21873652, PMID 16214399, PMID 8944226, PMID 24549054, PMID 7772607, PMID 14702039, PMID 17974005